One subsystem of AGORA2 Mycobacterium abscessus 3A 0930 S, a genome-scale metabolic model of Mycobacterium abscessus 3A 0930 S, version 2.01: 10 reactions and 26 genes.
Reactions are grouped by the subsystem they have in other AGORA2 strains.

1. Acetyl Coenzyme A C-Acetyltransferase, EC 2.3.1.9
   2 Acetyl-CoA ⇌ Acetoacetyl-CoA + CoA  (cytoplasm)
   Genes: HJ92_RS23285 or HJ92_RS03355 or HJ92_RS22575 or HJ92_RS08460 or HJ92_RS11045 or HJ92_RS20280 or HJ92_RS13965 or HJ92_RS23350 or HJ92_RS23820 or HJ92_RS21600 or HJ92_RS23040 or HJ92_RS18285 or HJ92_RS23040 or HJ92_RS21600 or HJ92_RS17410 or HJ92_RS13965 or HJ92_RS20280 or HJ92_RS08460 or HJ92_RS06405 or HJ92_RS22575 or HJ92_RS03355

2. anthranilate synthase, EC 4.1.3.27
   chorismate + L-glutamine → anthranilate + L-glutamate + H+ + Pyruvate  (cytoplasm)
   Genes: 1001719.3.2669_1.peg or 1001719.3.5146_2.peg

3. anthranilate phosphoribosyltransferase, EC 2.4.2.18
   anthranilate + 5-Phospho-alpha-D-ribose 1-diphosphate → Diphosphate + N-(5-Phospho-D-ribosyl)anthranilate  (cytoplasm)
   Genes: 1001719.3.1584_5.peg

4. phosphoribosylanthranilate isomerase, EC 5.3.1.24
   N-(5-Phospho-D-ribosyl)anthranilate ⇌ 1-(2-Carboxyphenylamino)-1-deoxy-D-ribulose 5-phosphate  (cytoplasm)
   Genes: 1001719.3.2690_7.peg

5. indole-3-glycerol-phosphate synthase, EC 4.1.1.48
   1-(2-Carboxyphenylamino)-1-deoxy-D-ribulose 5-phosphate + H+ → C-(3-Indolyl)-glycerol 3-phosphate + CO2 + H2O  (cytoplasm)
   Genes: 1001719.3.2667_9.peg

6. tryptophan synthase (indoleglycerol phosphate), EC 4.2.1.20
   C-(3-Indolyl)-glycerol 3-phosphate + L-serine → Glyceraldehyde 3-phosphate + H2O + L-tryptophan  (cytoplasm)
   Genes: 1001719.3.2665_10.peg or 1001719.3.2666_11.peg

7. (1S,2R)-1-C-(indol-3-yl)glycerol 3-phosphate, EC 4.2.1.20
   C-(3-Indolyl)-glycerol 3-phosphate ⇌ Glyceraldehyde 3-phosphate + Indole  (cytoplasm)
   Genes: HJ92_RS12600 and HJ92_RS12605

8. tryptophan synthase (indole), EC 4.2.1.122, 4.2.1.20
   Indole + L-serine → H2O + L-tryptophan  (cytoplasm)
   Genes: HJ92_RS12605 and HJ92_RS12600

9. anthranilate synthase 2, EC 4.1.3.27
   chorismate + Ammonium → anthranilate + H2O + H+ + Pyruvate  (cytoplasm)
   Genes: HJ92_RS12585 and HJ92_RS00765

10. N-Formyl-L-Kynurenine Amidohydrolase, EC 3.5.1.9
   N-formyl-L-kynurenine + H2O → L-kynurenine + Formate + H+  (cytoplasm)
   Genes: HJ92_RS03115

Subsystem: Tryptophan metabolism